A KEGG organism pathway
Organism: Lactobacillus acetotolerans (Prokaryotes > Bacteria > Bacilli > Lactobacillus)
Derived from the reference map by orthology, which does not show that the pathway is active here.

[Reaction sequence 1 (genes listed for only part of it)]
1. IMP => Xanthosine 5'-phosphate. IMP + NAD+ + H2O <=> Xanthosine 5'-phosphate + NADH + H+ (R01130, EC 1.1.1.205). Catalysed by IMP dehydrogenase: LBAT_0226.
2. Xanthosine 5'-phosphate => GMP. ATP + Xanthosine 5'-phosphate + Ammonia <=> AMP + Diphosphate + GMP (R01230, EC 6.3.5.2). Catalysed by GMP synthase (glutamine-hydrolysing): LBAT_0315. Alternatively: ATP + Xanthosine 5'-phosphate + L-Glutamine + H2O <=> AMP + Diphosphate + GMP + L-Glutamate (R01231, EC 6.3.5.2). Catalysed by GMP synthase (glutamine-hydrolysing): LBAT_0315.
3. GMP <=> GDP. ATP + GMP <=> ADP + GDP (R00332, EC 2.7.4.8). Catalysed by guanylate kinase: LBAT_0643, LBAT_1415.
4. GDP <=> GTP. Reaction R00330. No gene is listed for this step.

[Reaction sequence 2 (genes listed for only part of it)]
1. IMP => N6-(1,2-Dicarboxyethyl)-AMP. GTP + IMP + L-Aspartate <=> GDP + Orthophosphate + N6-(1,2-Dicarboxyethyl)-AMP (R01135, EC 6.3.4.4). Catalysed by adenylosuccinate synthase: LBAT_1544.
2. N6-(1,2-Dicarboxyethyl)-AMP => AMP. N6-(1,2-Dicarboxyethyl)-AMP <=> Fumarate + AMP (R01083, EC 4.3.2.2). Catalysed by adenylosuccinate lyase: LBAT_1543.
3. AMP <=> ADP. ATP + AMP <=> 2 ADP (R00127, EC 2.7.4.3). Catalysed by adenylate kinase: LBAT_0376.
4. ADP <=> ATP. Reaction R00331. No gene is listed for this step.

[Reaction sequence 3 (genes listed for only part of it)]
1. UMP <=> UDP. ATP + UMP <=> ADP + UDP (R00158, EC 2.7.4.22). Catalysed by uridylate kinase: LBAT_0696.
2. UDP <=> UTP. Reaction R00156. No gene is listed for this step.
3. UTP => CTP. ATP + UTP + Ammonia <=> ADP + Orthophosphate + CTP (R00571, EC 6.3.4.2). Catalysed by CTP synthase: LBAT_0297. Alternatively: ATP + UTP + L-Glutamine + H2O <=> ADP + Orthophosphate + CTP + L-Glutamate (R00573, EC 6.3.4.2). Catalysed by CTP synthase: LBAT_0297.
4. CTP <=> CDP. Reaction R00570. No gene is listed for this step.

[Reaction sequence 4 (genes listed for only part of it)]
1. UDP <=> dUDP. Reaction R02018. No gene is listed for this step.
2. dUDP <=> dUTP. Reaction R02331. No gene is listed for this step.
3. dUTP => dUMP. dUTP + H2O <=> dUMP + Diphosphate (R02100, EC 3.6.1.23). Catalysed by dUTP diphosphatase: LBAT_0413.
4. dUMP => dTMP. dUMP + 5,10-Methylenetetrahydrofolate <=> Dihydrofolate + dTMP (R02101, EC 2.1.1.45). Catalysed by thymidylate synthase: LBAT_0748.
5. dTMP => dTDP. ATP + dTMP <=> ADP + dTDP (R02094, EC 2.7.4.9). Catalysed by dTMP kinase: LBAT_0442.
6. dTDP <=> dTTP. Reaction R02093. No gene is listed for this step.

[Further reactions]
* Adenine <=> AMP. AMP + Diphosphate <=> Adenine + 5-Phospho-alpha-D-ribose 1-diphosphate (R00190, EC 2.4.2.7). Catalysed by adenine phosphoribosyltransferase: LBAT_0717.
* Hypoxanthine => IMP. IMP + Diphosphate <=> Hypoxanthine + 5-Phospho-alpha-D-ribose 1-diphosphate (R01132, EC 2.4.2.8). Catalysed by hypoxanthine phosphoribosyltransferase: LBAT_1240.
* GMP => IMP. IMP + Ammonia + NADP+ <=> GMP + NADPH + H+ (R01134, EC 1.7.1.7). Catalysed by GMP reductase: LBAT_1545.
* Deoxyguanosine => dGMP. ATP + Deoxyguanosine <=> ADP + dGMP (R01967, EC 2.7.1.113). Catalysed by deoxyguanosine kinase: LBAT_1641.
* Guanine => GMP. GMP + Diphosphate <=> Guanine + 5-Phospho-alpha-D-ribose 1-diphosphate (R01229, EC 2.4.2.22, 2.4.2.8). Catalysed by hypoxanthine phosphoribosyltransferase: LBAT_1240; xanthine phosphoribosyltransferase: LBAT_0314.
* dGMP <=> dGDP. ATP + dGMP <=> ADP + dGDP (R02090, EC 2.7.4.8). Catalysed by guanylate kinase: LBAT_0643, LBAT_1415.
* Uracil => UMP. UMP + Diphosphate <=> Uracil + 5-Phospho-alpha-D-ribose 1-diphosphate (R00966, EC 2.4.2.9). Catalysed by uracil phosphoribosyltransferase: LBAT_1062; pyrimidine operon attenuation protein / uracil phosphoribosyltransferase: LBAT_0594, LBAT_1269.
* Uridine => UMP. ATP + Uridine <=> ADP + UMP (R00964, EC 2.7.1.48). Catalysed by uridine kinase: LBAT_1264.
* Uridine => UMP. GTP + Uridine <=> GDP + UMP (R00968, EC 2.7.1.48). Catalysed by uridine kinase: LBAT_1264.
* Cytidine => CMP. ATP + Cytidine <=> ADP + CMP (R00513, EC 2.7.1.48). Catalysed by uridine kinase: LBAT_1264.
* CMP <=> CDP. ATP + CMP <=> ADP + CDP (R00512, EC 2.7.4.25). Catalysed by CMP/dCMP kinase: LBAT_0935.
* Cytidine => CMP. GTP + Cytidine <=> GDP + CMP (R00517, EC 2.7.1.48). Catalysed by uridine kinase: LBAT_1264.
* dCMP => dUMP. dCMP + H2O <=> dUMP + Ammonia (R01663, EC 3.5.4.12). Catalysed by dCMP deaminase: LBAT_0242.
* dUMP => dUDP. ATP + dUMP <=> ADP + dUDP (R02098, EC 2.7.4.9). Catalysed by dTMP kinase: LBAT_0442.
* Deoxyuridine => dUMP. ATP + Deoxyuridine <=> ADP + dUMP (R02099, EC 2.7.1.21). Catalysed by thymidine kinase: LBAT_1066.
* dCMP <=> dCDP. ATP + dCMP <=> ADP + dCDP (R01665, EC 2.7.4.25). Catalysed by CMP/dCMP kinase: LBAT_0935.
* Thymidine => dTMP. ATP + Thymidine <=> ADP + dTMP (R01567, EC 2.7.1.21). Catalysed by thymidine kinase: LBAT_1066.
* Xanthine => Xanthosine 5'-phosphate. Xanthosine 5'-phosphate + Diphosphate <=> Xanthine + 5-Phospho-alpha-D-ribose 1-diphosphate (R02142, EC 2.4.2.22, 2.4.2.8). Catalysed by hypoxanthine phosphoribosyltransferase: LBAT_1240; xanthine phosphoribosyltransferase: LBAT_0314.
* ATP => dATP. dATP + Thioredoxin disulfide + H2O <=> ATP + Thioredoxin (R02014, EC 1.17.4.2). Catalysed by ribonucleoside-triphosphate reductase (thioredoxin): LBAT_0056.
* GTP => dGTP. dGTP + Thioredoxin disulfide + H2O <=> GTP + Thioredoxin (R02020, EC 1.17.4.2). Catalysed by ribonucleoside-triphosphate reductase (thioredoxin): LBAT_0056.
* UTP => dUTP. dUTP + Thioredoxin disulfide + H2O <=> UTP + Thioredoxin (R02023, EC 1.17.4.2). Catalysed by ribonucleoside-triphosphate reductase (thioredoxin): LBAT_0056.
* CTP => dCTP. dCTP + Thioredoxin disulfide + H2O <=> CTP + Thioredoxin (R02022, EC 1.17.4.2). Catalysed by ribonucleoside-triphosphate reductase (thioredoxin): LBAT_0056.
* XTP => Xanthosine 5'-phosphate. XTP + H2O <=> Xanthosine 5'-phosphate + Diphosphate (R02720, EC 3.6.1.66). Catalysed by XTP/dITP diphosphohydrolase: LBAT_0476.
* dITP => 2'-Deoxyinosine 5'-phosphate. dITP + H2O <=> 2'-Deoxyinosine 5'-phosphate + Diphosphate (R03531, EC 3.6.1.66). Catalysed by XTP/dITP diphosphohydrolase: LBAT_0476.
* dAMP <=> dADP. ATP + dAMP <=> ADP + dADP (R01547, EC 2.7.4.3). Catalysed by adenylate kinase: LBAT_0376.
* Deoxyadenosine => dAMP. ATP + Deoxyadenosine <=> ADP + dAMP (R02089, EC 2.7.1.76). Catalysed by deoxyadenosine kinase: LBAT_1640.

This pathway is Nucleotide metabolism - Lactobacillus acetotolerans.
KEGG pathway lae01232
Class: Pathway map
